One subsystem of wProt1 (hongzhonglu/digital_cell_course), a genome-scale metabolic model of Saccharomyces cerevisiae S288C: 44 reactions and 34 genes.
The model file names no subsystems; reactions are grouped by the subsystem or pathway that their identifiers have in BiGG, VMH, KEGG or MetaCyc, so a group may be only a fragment of its pathway.

1. glycine cleavage system (No1)
   L-glycine [mitochondrion] + NAD [mitochondrion] + THF [mitochondrion] + 1.6898e-07 prot_P39726 [cytoplasm] + 1.6898e-07 prot_P48015 [cytoplasm] + 1.6898e-07 prot_P09624 [cytoplasm] + 1.6898e-07 prot_P49095 [cytoplasm] → 5,10-methylenetetrahydrofolate [mitochondrion] + ammonium [mitochondrion] + CO2 [mitochondrion] + NADH [mitochondrion]
   Genes: GCV3 and GCV1 and LPD1 and GCV2

2. glycine-cleavage complex (lipoamide) (No1)
   H+ [mitochondrion] + L-glycine [mitochondrion] + lipoamide [mitochondrion] + 4.28009e-07 prot_P39726 [cytoplasm] + 4.28009e-07 prot_P48015 [cytoplasm] + 4.28009e-07 prot_P09624 [cytoplasm] + 4.28009e-07 prot_P49095 [cytoplasm] → CO2 [mitochondrion] + S(8)-aminomethyldihydrolipoamide [mitochondrion]
   Genes: GCV3 and GCV1 and LPD1 and GCV2

3. glycine-cleavage system (lipoamide) (No1)
   S(8)-aminomethyldihydrolipoamide [mitochondrion] + THF [mitochondrion] + 1.6898e-07 prot_P39726 [cytoplasm] + 1.6898e-07 prot_P48015 [cytoplasm] + 1.6898e-07 prot_P09624 [cytoplasm] + 1.6898e-07 prot_P49095 [cytoplasm] → 5,10-methylenetetrahydrofolate [mitochondrion] + ammonium [mitochondrion] + dihydrolipoamide [mitochondrion]
   Genes: GCV3 and GCV1 and LPD1 and GCV2

4. glycine-cleavage complex (lipoamide) (arm)
   dihydrolipoamide + NAD → pmet_r_0505  (mitochondrion)
   Genes: (GCV3 and GCV1 and LPD1 and GCV2) or (KGD2 and LPD1 and KGD1)

5. isocitrate dehydrogenase (NADP+), peroxisomal (No1)
   isocitrate [peroxisome] + NADP(+) [peroxisome] + 4.76463e-06 prot_P53982 [cytoplasm] → 2-oxoglutarate [peroxisome] + CO2 [peroxisome] + NADPH [peroxisome]
   Genes: IDP3

6. pyruvate carboxylase (arm)
   ATP + bicarbonate + pyruvate → pmet_r_0958  (cytoplasm)
   Genes: PYC2 or PYC1

7. pyruvate dehydrogenase (No1)
   CoA [mitochondrion] + NAD [mitochondrion] + pyruvate [mitochondrion] + 3.97393e-06 prot_P09624 [cytoplasm] + 3.97393e-06 prot_P32473 [cytoplasm] + 3.97393e-06 prot_P16387 [cytoplasm] + 3.97393e-06 prot_P16451 [cytoplasm] + 3.97393e-06 prot_P12695 [cytoplasm] → acetyl-CoA [mitochondrion] + CO2 [mitochondrion] + NADH [mitochondrion]
   Genes: PDB1 and PDA1 and LPD1 and PDX1 and LAT1

8. citrate synthase (arm)
   acetyl-CoA + H2O + oxaloacetate → pmet_r_0300  (mitochondrion)
   Genes: CIT1 or CIT3

9. tetrahydrofolate aminomethyltransferase (No1)
   5,10-methenyl-THF [mitochondrion] + H2O [mitochondrion] + 1.6898e-07 prot_P39726 [cytoplasm] + 1.6898e-07 prot_P48015 [cytoplasm] + 1.6898e-07 prot_P09624 [cytoplasm] + 1.6898e-07 prot_P49095 [cytoplasm] → 5-formyltetrahydrofolic acid [mitochondrion] + H+ [mitochondrion]
   Genes: GCV3 and GCV1 and LPD1 and GCV2

10. 2-methylcitrate synthase (No1)
   H2O [mitochondrion] + oxaloacetate [mitochondrion] + propionyl-CoA [mitochondrion] + 1.96587e-06 prot_P43635 [cytoplasm] → 2-methylcitrate [mitochondrion] + CoA [mitochondrion] + H+ [mitochondrion]
   Genes: CIT3

11. cis-aconitate(3-) to isocitrate (No1)
   cis-aconitate [mitochondrion] + H2O [mitochondrion] + 1.93844e-06 prot_P19414 [cytoplasm] → isocitrate [mitochondrion]
   Genes: ACO1

12. isocitrate dehydrogenase (NAD+) (No1)
   isocitrate [mitochondrion] + NAD [mitochondrion] + 9.25926e-06 prot_P28834 [cytoplasm] + 9.25926e-06 prot_P28241 [cytoplasm] → 2-oxoglutarate [mitochondrion] + CO2 [mitochondrion] + NADH [mitochondrion]
   Genes: IDH1 and IDH2

13. oxoglutarate dehydrogenase (lipoamide) (No1)
   2-oxoglutarate [mitochondrion] + H+ [mitochondrion] + lipoamide [mitochondrion] + 9.99201e-06 prot_P09624 [cytoplasm] + 9.99201e-06 prot_P19262 [cytoplasm] + 9.99201e-06 prot_P20967 [cytoplasm] → CO2 [mitochondrion] + S(8)-succinyldihydrolipoamide [mitochondrion]
   Genes: KGD1 and KGD2 and LPD1

14. oxoglutarate dehydrogenase (dihydrolipoamide S-succinyltransferase) (No1)
   CoA [mitochondrion] + S(8)-succinyldihydrolipoamide [mitochondrion] + 9.99201e-06 prot_P09624 [cytoplasm] + 9.99201e-06 prot_P19262 [cytoplasm] + 9.99201e-06 prot_P20967 [cytoplasm] → dihydrolipoamide [mitochondrion] + succinyl-CoA [mitochondrion]
   Genes: KGD1 and KGD2 and LPD1

15. succinate-CoA ligase (ADP-forming) (No1)
   ADP [mitochondrion] + phosphate [mitochondrion] + succinyl-CoA [mitochondrion] + 1.38198e-06 prot_P53312 [cytoplasm] + 1.38198e-06 prot_P53598 [cytoplasm] → ATP [mitochondrion] + CoA [mitochondrion] + succinate [mitochondrion]
   Genes: LSC2 and LSC1

16. succinate dehydrogenase (ubiquinone-6) (arm)
   succinate + ubiquinone-6 → pmet_r_1021  (mitochondrion)
   Genes: (SDH4 and SDH9 and SDH3 and SDH2) or (SDH4 and SDH3 and SDH1 and SDH2) or (SHH4 and SDH9 and SDH3 and SDH2)

17. isocitrate dehydrogenase (No1)
   isocitrate [mitochondrion] + NADP(+) [mitochondrion] + 9.92063e-06 prot_P21954 [cytoplasm] → 2-oxoglutarate [mitochondrion] + CO2 [mitochondrion] + NADPH [mitochondrion]
   Genes: IDP1

18. cis-aconitate(3-) to isocitrate (reversible) (No1)
   isocitrate [mitochondrion] + 1.93844e-06 prot_P19414 [cytoplasm] → cis-aconitate [mitochondrion] + H2O [mitochondrion]
   Genes: ACO1

19. citrate to cis-aconitate(3-) (reversible) (No1)
   cis-aconitate [mitochondrion] + H2O [mitochondrion] + 1.93844e-06 prot_P19414 [cytoplasm] → citrate [mitochondrion]
   Genes: ACO1

20. citrate to cis-aconitate(3-) (No1)
   citrate [mitochondrion] + 1.93844e-06 prot_P19414 [cytoplasm] → cis-aconitate [mitochondrion] + H2O [mitochondrion]
   Genes: ACO1

21. citrate synthase, peroxisomal (No1)
   acetyl-CoA [peroxisome] + H2O [peroxisome] + oxaloacetate [peroxisome] + 2.48016e-05 prot_P08679 [cytoplasm] → citrate [peroxisome] + CoA [peroxisome] + H+ [peroxisome]
   Genes: CIT2

22. citrate to cis-aconitate(3-), cytoplasmic (No1)
   citrate + 1.93844e-06 prot_P19414 → cis-aconitate + H2O  (cytoplasm)
   Genes: ACO1

23. cis-aconitate(3-) to isocitrate (No1)
   cis-aconitate + H2O + 1.93844e-06 prot_P19414 → isocitrate  (cytoplasm)
   Genes: ACO1

24. isocitrate dehydrogenase (NADP) (No1)
   isocitrate + NADP(+) + 4.76463e-06 prot_P41939 → 2-oxoglutarate + CO2 + NADPH  (cytoplasm)
   Genes: IDP2

25. isocitrate dehydrogenase (NADP) (reversible) (No1)
   2-oxoglutarate + CO2 + NADPH + 3.85802e-06 prot_P41939 → isocitrate + NADP(+)  (cytoplasm)
   Genes: IDP2

26. cis-aconitate(3-) to isocitrate (reversible) (No1)
   isocitrate + 1.93844e-06 prot_P19414 → cis-aconitate + H2O  (cytoplasm)
   Genes: ACO1

27. citrate to cis-aconitate(3-), cytoplasmic (reversible) (No1)
   cis-aconitate + H2O + 1.93844e-06 prot_P19414 → citrate  (cytoplasm)
   Genes: ACO1

28. fumarase (No1)
   fumarate [mitochondrion] + H2O [mitochondrion] + 2.68384e-07 prot_P08417 [cytoplasm] → (S)-malate [mitochondrion]
   Genes: FUM1

29. malate dehydrogenase (No1)
   (S)-malate [mitochondrion] + NAD [mitochondrion] + 1.45892e-06 prot_P17505 [cytoplasm] → H+ [mitochondrion] + NADH [mitochondrion] + oxaloacetate [mitochondrion]
   Genes: MDH1

30. malate dehydrogenase (reversible) (No1)
   H+ [mitochondrion] + NADH [mitochondrion] + oxaloacetate [mitochondrion] + 1.45892e-06 prot_P17505 [cytoplasm] → (S)-malate [mitochondrion] + NAD [mitochondrion]
   Genes: MDH1

31. fumarase (reversible) (No1)
   (S)-malate [mitochondrion] + 2.68384e-07 prot_P08417 [cytoplasm] → fumarate [mitochondrion] + H2O [mitochondrion]
   Genes: FUM1

32. succinate dehydrogenase (ubiquinone-6) (reversible) (arm)
   fumarate + ubiquinol-6 → pmet_r_1021_REV  (mitochondrion)
   Genes: (SDH4 and SDH9 and SDH3 and SDH2) or (SDH4 and SDH3 and SDH1 and SDH2) or (SHH4 and SDH9 and SDH3 and SDH2)

33. fumarase, cytoplasmic (No1)
   fumarate + H2O + 2.68384e-07 prot_P08417 → (S)-malate  (cytoplasm)
   Genes: FUM1

34. malate dehydrogenase, cytoplasmic (No1)
   (S)-malate + NAD + 1.54321e-05 prot_P22133 → H+ + NADH + oxaloacetate  (cytoplasm)
   Genes: MDH2

35. phosphoenolpyruvate carboxykinase (No1)
   ATP + oxaloacetate + 4.48029e-06 prot_P10963 → ADP + CO2 + phosphoenolpyruvate  (cytoplasm)
   Genes: PCK1

36. malate dehydrogenase, cytoplasmic (reversible) (No1)
   H+ + NADH + oxaloacetate + 3.24128e-08 prot_P22133 → (S)-malate + NAD  (cytoplasm)
   Genes: MDH2

37. fumarase, cytoplasmic (reversible) (No1)
   (S)-malate + 2.68384e-07 prot_P08417 → fumarate + H2O  (cytoplasm)
   Genes: FUM1

38. glycine-cleavage complex (lipoylprotein) (No1)
   H+ [mitochondrion] + L-glycine [mitochondrion] + lipoylprotein [mitochondrion] + 1.6898e-07 prot_P39726 [cytoplasm] + 1.6898e-07 prot_P48015 [cytoplasm] + 1.6898e-07 prot_P09624 [cytoplasm] + 1.6898e-07 prot_P49095 [cytoplasm] → CO2 [mitochondrion] + S(8)-aminomethyldihydrolipoylprotein [mitochondrion]
   Genes: GCV3 and GCV1 and LPD1 and GCV2

39. glycine-cleavage complex (lipoylprotein) (No1)
   S(8)-aminomethyldihydrolipoylprotein [mitochondrion] + THF [mitochondrion] + 1.6898e-07 prot_P39726 [cytoplasm] + 1.6898e-07 prot_P48015 [cytoplasm] + 1.6898e-07 prot_P09624 [cytoplasm] + 1.6898e-07 prot_P49095 [cytoplasm] → 5,10-methylenetetrahydrofolate [mitochondrion] + ammonium [mitochondrion] + dihydrolipoylprotein [mitochondrion]
   Genes: GCV3 and GCV1 and LPD1 and GCV2

40. glycine-cleavage complex (lipoylprotein) (No1)
   dihydrolipoylprotein [mitochondrion] + NAD [mitochondrion] + 1.6898e-07 prot_P39726 [cytoplasm] + 1.6898e-07 prot_P48015 [cytoplasm] + 1.6898e-07 prot_P09624 [cytoplasm] + 1.6898e-07 prot_P49095 [cytoplasm] → H+ [mitochondrion] + lipoylprotein [mitochondrion] + NADH [mitochondrion]
   Genes: GCV3 and GCV1 and LPD1 and GCV2

41. itaconate-CoA ligase (ADP-forming) (No1)
   ATP [mitochondrion] + CoA [mitochondrion] + itaconate [mitochondrion] + 4.72411e-06 prot_P53312 [cytoplasm] + 4.72411e-06 prot_P53598 [cytoplasm] → ADP [mitochondrion] + itaconyl-CoA [mitochondrion] + phosphate [mitochondrion]
   Genes: LSC2 and LSC1

42. itaconate-CoA ligase (ADP-forming) (reversible) (No1)
   ADP [mitochondrion] + itaconyl-CoA [mitochondrion] + phosphate [mitochondrion] + 1.26263e-05 prot_P53312 [cytoplasm] + 1.26263e-05 prot_P53598 [cytoplasm] → ATP [mitochondrion] + CoA [mitochondrion] + itaconate [mitochondrion]
   Genes: LSC2 and LSC1

43. malate dehydrogenase, peroxisomal (No1)
   (S)-malate [peroxisome] + NAD [peroxisome] + 1.54321e-05 prot_P32419 [cytoplasm] → H+ [peroxisome] + NADH [peroxisome] + oxaloacetate [peroxisome]
   Genes: MDH3

44. malate dehydrogenase, peroxisomal (reversible) (No1)
   H+ [peroxisome] + NADH [peroxisome] + oxaloacetate [peroxisome] + 3.24128e-08 prot_P32419 [cytoplasm] → (S)-malate [peroxisome] + NAD [peroxisome]
   Genes: MDH3

Genes: CIT3, ACO1, CIT1, CIT2, FUM1, GCV3, GCV1, LPD1, GCV2, KGD2, KGD1, IDH1, IDH2, IDP2, IDP3, LSC2, LSC1, MDH1, MDH2, MDH3, PCK1, PYC2, PYC1, PDB1, PDA1, PDX1, LAT1, SDH4, SDH9, SDH3, SDH2, SDH1, SHH4, IDP1

Subsystem: Citrate cycle (TCA cycle)